One subsystem of blankName (saracardoso/Metabolic_Models), a genome-scale metabolic model of Homo sapiens: 44 reactions and 17 genes.

1. MAR07501
   chondroitin sulfate A (GalNAc4S-GlcA) proteoglycan + H2O => [protein]-L-serine + chondroitin sulfate A (GalNAc4S-GlcA), free chain  (lysosome)
   MetaNetX MNXR96921 Closed in the default model.

2. MAR07502, EC 3.1.6.12
   chondroitin sulfate A (GalNAc4S-GlcA), free chain + H2O => chondroitin sulfate A (GalNAc4S-GlcA), degradation product 1 + H+ + sulfate  (lysosome)
   Genes: ARSB
   MetaNetX MNXR104179 Closed in the default model.

3. MAR07504, EC 3.2.1.52
   chondroitin sulfate A (GalNAc4S-GlcA), degradation product 1 + H2O => chondroitin sulfate A (GalNAc4S-GlcA), degradation product 2 + N-acetylgalactosamine  (lysosome)
   Genes: HEXB or HEXD or HEXA
   MetaNetX MNXR101819 Closed in the default model.

4. MAR07505, EC 3.2.1.31
   chondroitin sulfate A (GalNAc4S-GlcA), degradation product 2 + H2O => chondroitin sulfate A (GalNAc4S-GlcA), degradation product 3 + glucuronate  (lysosome)
   Genes: KL or GUSB
   MetaNetX MNXR100158 Closed in the default model.

5. MAR07506, EC 3.1.6.12
   chondroitin sulfate A (GalNAc4S-GlcA), degradation product 3 + H2O => chondroitin sulfate A (GalNAc4S-GlcA), degradation product 4 + H+ + sulfate  (lysosome)
   Genes: ARSB
   MetaNetX MNXR104180

6. MAR07507, EC 3.2.1.35, 3.2.1.52
   chondroitin sulfate A (GalNAc4S-GlcA), degradation product 4 + H2O => chondroitin sulfate A (GalNAc4S-GlcA), degradation product 5 + N-acetylgalactosamine  (lysosome)
   Genes: HEXB or HYAL2 or HYAL4 or SPAM1 or HYAL1 or HEXD or HYAL3 or HEXA
   MetaNetX MNXR101828

7. MAR07508
   chondroitin sulfate A (GalNAc4S-GlcA), degradation product 5 + 4 H2O => D-xylose + 2 galactose + glucuronate + H+ + sulfate  (lysosome)
   MetaNetX MNXR101072

8. MAR07503, EC 3.2.1.35, 3.2.1.52
   chondroitin sulfate A (GalNAc4S-GlcA), free chain + 2 H2O => chondroitin sulfate A (GalNAc4S-GlcA), degradation product 2 + H+ + N-acetylgalactosamine + sulfate  (lysosome)
   Genes: HEXB or HYAL2 or HYAL4 or SPAM1 or HYAL1 or HEXD or HYAL3 or HEXA
   MetaNetX MNXR101846 Closed in the default model.

9. MAR07513
   chondroitin sulfate B - dermatan sulfate (IdoA2S-GalNAc4S) proteoglycan + H2O => [protein]-L-serine + chondroitin sulfate B - dermatan sulfate (IdoA2S-GalNAc4S), free chain  (lysosome)
   MetaNetX MNXR96922

10. MAR07514, EC 3.1.6.12
   chondroitin sulfate B - dermatan sulfate (IdoA2S-GalNAc4S), free chain + H2O => chondroitin sulfate B - dermatan sulfate (IdoA2S-GalNAc4S), degradation product 1 + H+ + sulfate  (lysosome)
   Genes: ARSB
   MetaNetX MNXR104181 Closed in the default model.

11. MAR07516, EC 3.2.1.52
   chondroitin sulfate B - dermatan sulfate (IdoA2S-GalNAc4S), degradation product 1 + H2O => chondroitin sulfate B - dermatan sulfate (IdoA2S-GalNAc4S), degradation product 2 + N-acetylgalactosamine  (lysosome)
   Genes: HEXB or HEXD or HEXA
   MetaNetX MNXR101829 Closed in the default model.

12. MAR07517, EC 3.1.6.13
   chondroitin sulfate B - dermatan sulfate (IdoA2S-GalNAc4S), degradation product 2 + H2O => chondroitin sulfate B - dermatan sulfate (IdoA2S-GalNAc4S), degradation product 3 + H+ + sulfate  (lysosome)
   Genes: IDS
   MetaNetX MNXR104161

13. MAR07518, EC 3.2.1.76
   chondroitin sulfate B - dermatan sulfate (IdoA2S-GalNAc4S), degradation product 3 + H2O => chondroitin sulfate A (GalNAc4S-GlcA), degradation product 3 + L-iduronic acid  (lysosome)
   Genes: IDUA
   MetaNetX MNXR100800

14. MAR07515, EC 3.2.1.35, 3.2.1.52
   chondroitin sulfate B - dermatan sulfate (IdoA2S-GalNAc4S), free chain + 2 H2O => chondroitin sulfate B - dermatan sulfate (IdoA2S-GalNAc4S), degradation product 2 + H+ + N-acetylgalactosamine + sulfate  (lysosome)
   Genes: HEXB or HYAL2 or HYAL4 or SPAM1 or HYAL1 or HEXD or HYAL3 or HEXA
   MetaNetX MNXR101850

15. MAR07525
   chondroitin sulfate C (GalNAc6S-GlcA) proteoglycan + H2O => [protein]-L-serine + chondroitin sulfate C (GalNAc6S-GlcA), free chain  (lysosome)
   MetaNetX MNXR96923

16. MAR07526, EC 3.1.6.4, 3.2.1.18, 3.2.1.23, 3.4.16.5
   chondroitin sulfate C (GalNAc6S-GlcA), free chain + H2O => chondroitin sulfate C (GalNAc6S-GlcA), degradation product 1 + H+ + sulfate  (lysosome)
   Genes: CTSA and GALNS and GLB1 and NEU1
   MetaNetX MNXR104229

17. MAR07528, EC 3.2.1.52
   chondroitin sulfate C (GalNAc6S-GlcA), degradation product 1 + H2O => chondroitin sulfate C (GalNAc6S-GlcA), degradation product 2 + N-acetylgalactosamine  (lysosome)
   Genes: HEXB or HEXD or HEXA
   MetaNetX MNXR101830

18. MAR07529, EC 3.2.1.31
   chondroitin sulfate C (GalNAc6S-GlcA), degradation product 2 + H2O => chondroitin sulfate C (GalNAc6S-GlcA), degradation product 3 + glucuronate  (lysosome)
   Genes: KL or GUSB
   MetaNetX MNXR100159

19. MAR07530, EC 3.1.6.4, 3.2.1.18, 3.2.1.23, 3.4.16.5
   chondroitin sulfate C (GalNAc6S-GlcA), degradation product 3 + H2O => chondroitin sulfate C (GalNAc6S-GlcA), degradation product 4 + H+ + sulfate  (lysosome)
   Genes: CTSA and GALNS and GLB1 and NEU1
   MetaNetX MNXR104230

20. MAR07532, EC 3.2.1.52
   chondroitin sulfate C (GalNAc6S-GlcA), degradation product 4 + H2O => chondroitin sulfate C (GalNAc6S-GlcA), degradation product 5 + N-acetylgalactosamine  (lysosome)
   Genes: HEXB or HEXD or HEXA
   MetaNetX MNXR101831

21. MAR07533
   chondroitin sulfate C (GalNAc6S-GlcA), degradation product 5 + 4 H2O => D-xylose + 2 galactose + glucuronate + H+ + sulfate  (lysosome)
   MetaNetX MNXR101073

22. MAR07531, EC 3.2.1.52
   chondroitin sulfate C (GalNAc6S-GlcA), degradation product 3 + 2 H2O => chondroitin sulfate C (GalNAc6S-GlcA), degradation product 5 + H+ + N-acetylgalactosamine + sulfate  (lysosome)
   Genes: HEXB or HEXD or HEXA
   MetaNetX MNXR101852 Closed in the default model.

23. MAR07527, EC 3.2.1.52
   chondroitin sulfate C (GalNAc6S-GlcA), free chain + 2 H2O => chondroitin sulfate C (GalNAc6S-GlcA), degradation product 2 + H+ + N-acetylgalactosamine + sulfate  (lysosome)
   Genes: HEXB or HEXD or HEXA
   MetaNetX MNXR101851 Closed in the default model.

24. MAR07541
   chondroitin sulfate D (GlcNAc6S-GlcA2S) proteoglycan + H2O => [protein]-L-serine + chondroitin sulfate D (GlcNAc6S-GlcA2S), free chain  (lysosome)
   MetaNetX MNXR96924

25. MAR07542, EC 3.1.6.4, 3.2.1.18, 3.2.1.23, 3.4.16.5
   chondroitin sulfate D (GlcNAc6S-GlcA2S), free chain + H2O => chondroitin sulfate D (GlcNAc6S-GlcA2S), degradation product 1 + H+ + sulfate  (lysosome)
   Genes: CTSA and GALNS and GLB1 and NEU1
   MetaNetX MNXR104231

26. MAR07544, EC 3.2.1.52
   chondroitin sulfate D (GlcNAc6S-GlcA2S), degradation product 1 + H2O => chondroitin sulfate D (GlcNAc6S-GlcA2S), degradation product 2 + N-acetylgalactosamine  (lysosome)
   Genes: HEXB or HEXD or HEXA
   MetaNetX MNXR101832

27. MAR07545
   chondroitin sulfate D (GlcNAc6S-GlcA2S), degradation product 2 + H2O => chondroitin sulfate D (GlcNAc6S-GlcA2S), degradation product 3 + H+ + sulfate  (lysosome)
   MetaNetX MNXR104162

28. MAR07546, EC 3.2.1.31
   chondroitin sulfate D (GlcNAc6S-GlcA2S), degradation product 3 + H2O => chondroitin sulfate D (GlcNAc6S-GlcA2S), degradation product 4 + glucuronate  (lysosome)
   Genes: KL or GUSB
   MetaNetX MNXR100160

29. MAR07547, EC 3.1.6.4, 3.2.1.18, 3.2.1.23, 3.4.16.5
   chondroitin sulfate D (GlcNAc6S-GlcA2S), degradation product 4 + H2O => chondroitin sulfate D (GlcNAc6S-GlcA2S), degradation product 5 + H+ + sulfate  (lysosome)
   Genes: CTSA and GALNS and GLB1 and NEU1
   MetaNetX MNXR104232

30. MAR07549, EC 3.2.1.52
   chondroitin sulfate D (GlcNAc6S-GlcA2S), degradation product 5 + H2O => chondroitin sulfate D (GlcNAc6S-GlcA2S), degradation product 6 + N-acetylgalactosamine  (lysosome)
   Genes: HEXB or HEXD or HEXA
   MetaNetX MNXR101833

31. MAR07550
   chondroitin sulfate D (GlcNAc6S-GlcA2S), degradation product 6 + H2O => chondroitin sulfate C (GalNAc6S-GlcA), degradation product 5 + H+ + sulfate  (lysosome)
   MetaNetX MNXR104163

32. MAR07548, EC 3.2.1.52
   chondroitin sulfate D (GlcNAc6S-GlcA2S), degradation product 4 + 2 H2O => chondroitin sulfate D (GlcNAc6S-GlcA2S), degradation product 6 + H+ + N-acetylgalactosamine + sulfate  (lysosome)
   Genes: HEXB or HEXD or HEXA
   MetaNetX MNXR101854 Closed in the default model.

33. MAR07543, EC 3.2.1.52
   chondroitin sulfate D (GlcNAc6S-GlcA2S), free chain + 2 H2O => chondroitin sulfate D (GlcNAc6S-GlcA2S), degradation product 2 + H+ + N-acetylgalactosamine + sulfate  (lysosome)
   Genes: HEXB or HEXD or HEXA
   MetaNetX MNXR101853 Closed in the default model.

34. MAR07557
   chondroitin sulfate E (GalNAc4,6diS-GlcA) proteoglycan + H2O => [protein]-L-serine + chondroitin sulfate E (GalNAc4,6diS-GlcA), free chain  (lysosome)
   MetaNetX MNXR96925

35. MAR07558, EC 3.1.6.12
   chondroitin sulfate E (GalNAc4,6diS-GlcA), free chain + H2O => chondroitin sulfate E (GalNAc4,6diS-GlcA), degradation product 1 + H+ + sulfate  (lysosome)
   Genes: ARSB
   MetaNetX MNXR104182

36. MAR07560, EC 3.1.6.4, 3.2.1.18, 3.2.1.23, 3.4.16.5
   chondroitin sulfate E (GalNAc4,6diS-GlcA), degradation product 1 + H2O => chondroitin sulfate E (GalNAc4,6diS-GlcA), degradation product 2 + H+ + sulfate  (lysosome)
   Genes: CTSA and GALNS and GLB1 and NEU1
   MetaNetX MNXR104233

37. MAR07561, EC 3.2.1.52
   chondroitin sulfate E (GalNAc4,6diS-GlcA), degradation product 2 + H2O => chondroitin sulfate E (GalNAc4,6diS-GlcA), degradation product 3 + N-acetylgalactosamine  (lysosome)
   Genes: HEXB or HEXD or HEXA
   MetaNetX MNXR101834

38. MAR07562, EC 3.2.1.31
   chondroitin sulfate E (GalNAc4,6diS-GlcA), degradation product 3 + H2O => chondroitin sulfate E (GalNAc4,6diS-GlcA), degradation product 4 + glucuronate  (lysosome)
   Genes: KL or GUSB
   MetaNetX MNXR100161

39. MAR07563, EC 3.2.1.52
   chondroitin sulfate E (GalNAc4,6diS-GlcA), degradation product 4 + 3 H2O => chondroitin sulfate E (GalNAc4,6diS-GlcA), degradation product 7 + 2 H+ + N-acetylgalactosamine + 2 sulfate  (lysosome)
   Genes: HEXB or HEXD or HEXA
   MetaNetX MNXR101856

40. MAR07567
   chondroitin sulfate E (GalNAc4,6diS-GlcA), degradation product 7 + 5 H2O => D-xylose + 2 galactose + glucuronate + 2 H+ + 2 sulfate  (lysosome)
   MetaNetX MNXR101074

41. MAR07564, EC 3.1.6.12
   chondroitin sulfate E (GalNAc4,6diS-GlcA), degradation product 4 + H2O => chondroitin sulfate E (GalNAc4,6diS-GlcA), degradation product 5 + H+ + sulfate  (lysosome)
   Genes: ARSB
   MetaNetX MNXR104183 Closed in the default model.

42. MAR07565, EC 3.4.16.5, 3.2.1.35, 3.1.6.4, 3.2.1.23
   chondroitin sulfate E (GalNAc4,6diS-GlcA), degradation product 5 + H2O => chondroitin sulfate E (GalNAc4,6diS-GlcA), degradation product 6 + H+ + sulfate  (lysosome)
   Genes: CTSA or HYAL2 or HYAL4 or SPAM1 or HYAL1 or GALNS or GLB1 or HYAL3
   MetaNetX MNXR104234 Closed in the default model.

43. MAR07566, EC 3.2.1.52
   chondroitin sulfate E (GalNAc4,6diS-GlcA), degradation product 6 + H2O => chondroitin sulfate E (GalNAc4,6diS-GlcA), degradation product 7 + N-acetylgalactosamine  (lysosome)
   Genes: HEXB or HEXD or HEXA
   MetaNetX MNXR101835 Closed in the default model.

44. MAR07559, EC 3.2.1.35, 3.2.1.52
   chondroitin sulfate E (GalNAc4,6diS-GlcA), free chain + 3 H2O => chondroitin sulfate E (GalNAc4,6diS-GlcA), degradation product 3 + 2 H+ + N-acetylgalactosamine + 2 sulfate  (lysosome)
   Genes: HEXB or HYAL2 or HYAL4 or SPAM1 or HYAL1 or HEXD or HYAL3 or HEXA
   MetaNetX MNXR101855 Closed in the default model.

Genes: ARSB, HEXB, HYAL2, HYAL4, SPAM1, HYAL1, HEXD, HYAL3, HEXA, KL, GUSB, IDS, IDUA, CTSA, GALNS, GLB1, NEU1

Subsystem: Chondroitin sulfate degradation